One subsystem of AGORA2 Escherichia coli KTE212, a genome-scale metabolic model of Escherichia coli KTE212, version 2.01: 4 reactions and 6 genes.

1. Adenine Phosphoribosyltransferase, EC 2.4.2.7, 2.4.2.8
   Adenine + 5-Phospho-alpha-D-ribose 1-diphosphate => AMP + Diphosphate  (cytosol)
   Genes: WP_000127356.1 or A15Y_RS19015

2. Guanine Phosphoribosyltransferase, EC 2.4.2.22, 2.4.2.7, 2.4.2.8
   Guanine + 5-Phospho-alpha-D-ribose 1-diphosphate => GMP + Diphosphate  (cytosol)
   Genes: A15Y_RS21095 or A15Y_RS20415

3. Hypoxanthine Phosphoribosyltransferase (Hypoxanthine), EC 2.4.2.8
   Hypoxanthine + 5-Phospho-alpha-D-ribose 1-diphosphate => IMP + Diphosphate  (cytosol)
   Genes: A15Y_RS21095

4. uracil phosphoribosyltransferase, EC 2.4.2.9
   5-Phospho-alpha-D-ribose 1-diphosphate + uracil => Diphosphate + UMP  (cytosol)
   Genes: unknown gene and (WP_001295473.1 or A15Y_RS08925)

Subsystem: Nucleotide salvage pathway